Alcanivorax-pacificus (paromita98/RECONSTRUCTION-OF-GENOME-SCALE-METABOLIC-MODEL): fatty acid salvage
Organism: Isoalcanivorax pacificus
81 reactions and 3 genes.

- CoA + 3-Oxoadipyl-CoA => Acetyl-CoA + Succinyl-CoA in the cytosol. Succinyl-CoA:acetyl-CoA C-acyltransferase (EC 2.3.1.16), no gene assigned.
- Acetyl-CoA + Propionyl-CoA <=> CoA + 2-Methylacetoacetyl-CoA in the cytosol. acetyl-CoA:propanoyl-CoA 2-C-acetyltransferase (EC 2.3.1.16), no gene assigned.
- Acetyl-CoA + Butyryl-CoA <=> CoA + 3-Oxohexanoyl-CoA in the cytosol. butanoyl-CoA:acetyl-CoA C-butanoyltransferase (EC 2.3.1.16), no gene assigned.
- NAD + (S)-Hydroxyhexanoyl-CoA <=> H+ + NADH + 3-Oxohexanoyl-CoA in the cytosol. (S)-Hydroxyhexanoyl-CoA:NAD+ oxidoreductase (EC 1.1.1.35), encoded by NZ_CP004387_1_2463094_2461097 or NZ_CP004387_1_2848754_2850901.
- Acetyl-CoA + Octanoyl-CoA <=> CoA + 3-Oxodecanoyl-CoA in the cytosol. Octanoyl-CoA:acetyl-CoA C-acyltransferase (EC 2.3.1.16), no gene assigned.
- NAD + (S)-Hydroxydecanoyl-CoA <=> H+ + NADH + 3-Oxodecanoyl-CoA in the cytosol. (S)-Hydroxydecanoyl-CoA:NAD+ oxidoreductase (EC 1.1.1.35), encoded by NZ_CP004387_1_2463094_2461097 or NZ_CP004387_1_2848754_2850901.
- Acetyl-CoA + Myristoyl-CoA <=> CoA + 3-Oxopalmitoyl-CoA in the cytosol. myristoyl-CoA:acetylCoA C-myristoyltransferase (EC 2.3.1.16), no gene assigned.
- NAD + (S)-3-Hydroxyhexadecanoyl-CoA <=> H+ + NADH + 3-Oxopalmitoyl-CoA in the cytosol. (S)-3-Hydroxyhexadecanoyl-CoA:NAD+ oxidoreductase (EC 1.1.1.35), encoded by NZ_CP004387_1_2463094_2461097 or NZ_CP004387_1_2848754_2850901.
- Acetyl-CoA + Decanoyl-CoA <=> CoA + 3-Oxododecanoyl-CoA in the cytosol. Decanoyl-CoA:acetyl-CoA C-acyltransferase (EC 2.3.1.16), no gene assigned.
- NAD + (S)-3-Hydroxydodecanoyl-CoA <=> H+ + NADH + 3-Oxododecanoyl-CoA in the cytosol. (S)-3-Hydroxydodecanoyl-CoA:NAD+ oxidoreductase (EC 1.1.1.35), encoded by NZ_CP004387_1_2463094_2461097 or NZ_CP004387_1_2848754_2850901.
- Acetyl-CoA + Hexanoyl-CoA <=> CoA + 3-Oxooctanoyl-CoA in the cytosol. Hexanoyl-CoA:acetyl-CoA C-acyltransferase (EC 2.3.1.16), no gene assigned.
- NAD + (S)-Hydroxyoctanoyl-CoA <=> H+ + NADH + 3-Oxooctanoyl-CoA in the cytosol. (S)-Hydroxyoctanoyl-CoA:NAD+ oxidoreductase (EC 1.1.1.35), encoded by NZ_CP004387_1_2463094_2461097 or NZ_CP004387_1_2848754_2850901.
- CoA + Benzoyl acetyl-CoA <=> H+ + Acetyl-CoA + Benzoyl-CoA in the cytosol. rxn03796 (EC 2.3.1.16), no gene assigned.
- Acetyl-CoA + Acyl-CoA <=> CoA + 3-Oxoacyl-CoA in the cytosol. Acyl-CoA:acetyl-CoA C-acyltransferase (EC 2.3.1.16), no gene assigned.
- NAD + (S)-3-Hydroxyacyl-CoA <=> H+ + NADH + 3-Oxoacyl-CoA in the cytosol. (3S)-3-Hydroxyacyl-CoA:NAD+ oxidoreductase (EC 1.1.1.35), encoded by NZ_CP004387_1_2463094_2461097 or NZ_CP004387_1_2848754_2850901.
- Acetyl-CoA + Lauroyl-CoA <=> CoA + 3-Oxotetradecanoyl-CoA in the cytosol. Lauroyl-CoA:acetyl-CoA C-acyltransferase (EC 2.3.1.16), no gene assigned.
- H+ + NADH + 3-Oxotetradecanoyl-CoA => NAD + (S)-3-Hydroxytetradecanoyl-CoA in the cytosol. (S)-3-Hydroxytetradecanoyl-CoA:NAD+ oxidoreductase (EC 1.1.1.35), encoded by NZ_CP004387_1_2463094_2461097 or NZ_CP004387_1_2848754_2850901.
- (S)-3-Hydroxytetradecanoyl-CoA <=> H2O + (2E)-Tetradecenoyl-CoA in the cytosol. (S)-3-Hydroxytetradecanoyl-CoA hydro-lyase (EC 4.2.1.17), encoded by NZ_CP004387_1_2463094_2461097 or NZ_CP004387_1_2848754_2850901.
- Acetyl-CoA + OPC6-CoA <=> CoA + 3-Oxo-OPC8-CoA in the cytosol. rxn07681 (EC 2.3.1.16), no gene assigned.
- NAD + 3-Hydroxy-OPC8-CoA <=> H+ + NADH + 3-Oxo-OPC8-CoA in the cytosol. rxn07680 (EC 1.1.1.35), encoded by NZ_CP004387_1_2463094_2461097 or NZ_CP004387_1_2848754_2850901.
- Acetyl-CoA + OPC4-CoA <=> CoA + 3-Oxo-OPC6-CoA in the cytosol. rxn07685 (EC 2.3.1.16), no gene assigned.
- NAD + 3-Hydroxy-OPC6-CoA <=> H+ + NADH + 3-Oxo-OPC6-CoA in the cytosol. rxn07684 (EC 1.1.1.35), encoded by NZ_CP004387_1_2463094_2461097 or NZ_CP004387_1_2848754_2850901.
- Acetyl-CoA + (+)-7-Isojasmonic acid CoA <=> CoA + 3-Oxo-OPC4-CoA in the cytosol. rxn07689 (EC 2.3.1.16), no gene assigned.
- NAD + 3-Hydroxy-OPC4-CoA <=> H+ + NADH + 3-Oxo-OPC4-CoA in the cytosol. rxn07688 (EC 1.1.1.35), encoded by NZ_CP004387_1_2463094_2461097 or NZ_CP004387_1_2848754_2850901.
- Acetyl-CoA + (4Z,7Z,10Z,13Z,16Z,19Z)-Docosahexaenoyl-CoA <=> CoA + (6Z,9Z,12Z,15Z,18Z,21Z)-3-Oxotetracosahexa-6,9,12,15,18,21-enoyl-CoA in the cytosol. rxn07727 (EC 2.3.1.16), no gene assigned.
- Acetyl-CoA + (4Z,7Z,10Z,13Z,16Z)-Docosapentaenoyl-CoA <=> CoA + (6Z,9Z,12Z,15Z,18Z)-3-Oxotetracosapenta-6,9,12,15,18-enoyl-CoA in the cytosol. rxn07743 (EC 2.3.1.16), no gene assigned.
- CoA + 7-Methyl-3-oxo-6-octenoyl-CoA <=> Acetyl-CoA + 5-Methylhex-4-enoyl-CoA in the cytosol. 7-methyl-3-oxo-6-octenoyl-CoA:acetyl-CoA C-acyltransferase (EC 2.3.1.16), no gene assigned.
- CoA + 5-Methyl-3-oxo-4-hexenoyl-CoA <=> H+ + Acetyl-CoA + Dimethylacryloyl-CoA in the cytosol. 3-methylcrotonyl-CoA:acetyl-CoA C-acyltransferase (EC 2.3.1.16), no gene assigned.
- ATP + CoA + Butyrate => PPi + H+ + AMP + Butyryl-CoA in the cytosol. Butanoate:CoA ligase (AMP-forming) (EC 6.2.1.3), no gene assigned.
- ATP + CoA + Palmitate => PPi + H+ + AMP + Palmitoyl-CoA in the cytosol. Palmitate:CoA ligase (AMP-forming) (EC 6.2.1.3), no gene assigned.
- NAD + (S)-3-Hydroxybutyryl-CoA <=> H+ + NADH + Acetoacetyl-CoA in the cytosol. (S)-3-Hydroxybutanoyl-CoA:NAD+ oxidoreductase (EC 1.1.1.35), encoded by NZ_CP004387_1_2463094_2461097 or NZ_CP004387_1_2848754_2850901.
- (S)-3-Hydroxydodecanoyl-CoA <=> H2O + (2E)-Dodecenoyl-CoA in the cytosol. (S)-3-Hydroxydodecanoyl-CoA hydro-lyase (EC 4.2.1.17), encoded by NZ_CP004387_1_2463094_2461097 or NZ_CP004387_1_2848754_2850901.
- (S)-3-Hydroxyhexadecanoyl-CoA <=> H2O + (2E)-Hexadecenoyl-CoA in the cytosol. (S)-3-Hydroxyhexadecanoyl-CoA hydro-lyase (EC 4.2.1.17), encoded by NZ_CP004387_1_2463094_2461097 or NZ_CP004387_1_2848754_2850901.
- (S)-Hydroxydecanoyl-CoA <=> H2O + (2E)-Decenoyl-CoA in the cytosol. (S)-Hydroxydecanoyl-CoA hydro-lyase (EC 4.2.1.17), encoded by NZ_CP004387_1_2463094_2461097 or NZ_CP004387_1_2848754_2850901.
- (S)-Hydroxyoctanoyl-CoA <=> H2O + (2E)-Octenoyl-CoA in the cytosol. (S)-Hydroxyoctanoyl-CoA hydro-lyase (EC 4.2.1.17), encoded by NZ_CP004387_1_2463094_2461097 or NZ_CP004387_1_2848754_2850901.
- (S)-Hydroxyhexanoyl-CoA <=> H2O + (2E)-Hexenoyl-CoA in the cytosol. (S)-Hydroxyhexanoyl-CoA hydro-lyase (EC 4.2.1.17), encoded by NZ_CP004387_1_2463094_2461097 or NZ_CP004387_1_2848754_2850901.
- NAD + 3alpha,7alpha,24-Trihydroxy-5beta-cholestanoyl-CoA <=> H+ + NADH + 3alpha,7alpha-Dihydroxy-5beta-24-oxocholestanoyl-CoA in the cytosol. 3alpha,7alpha,24-trihydroxy-5beta-cholestanoyl-CoA:NAD+ oxidoreductase (EC 1.1.1.35), encoded by NZ_CP004387_1_2463094_2461097 or NZ_CP004387_1_2848754_2850901.
- CoA + 3alpha,7alpha-Dihydroxy-5beta-24-oxocholestanoyl-CoA => Propionyl-CoA + Chenodeoxyglycocholoyl-CoA in the cytosol. acetyl-CoA C-acyltransferase, putative / 3-ketoacyl-CoA thiolase, putative (EC 2.3.1.16), no gene assigned.
- NAD + 3alpha,7alpha,12alpha,24-Tetrahydroxy-5beta-cholestanoyl-CoA <=> H+ + NADH + 3alpha,7alpha,12alpha-Trihydroxy-5beta-24-oxocholestanoyl-CoA in the cytosol. 3alpha,7alpha,12alpha,24-tetrahydroxy-5beta-cholestanoyl-CoA:NAD+ oxidoreductase (EC 1.1.1.35), encoded by NZ_CP004387_1_2463094_2461097 or NZ_CP004387_1_2848754_2850901.
- NAD + (24R,25R)-3alpha,7alpha,12alpha,24-Tetrahydroxy-5beta-cholestan-26- oyl-CoA <=> H+ + NADH + 3alpha,7alpha,12alpha-Trihydroxy-5beta-24-oxocholestanoyl-CoA in the cytosol. 3alpha,7alpha,12alpha,24-tetrahydroxy-5beta-cholestanoyl-CoA:NAD+ oxidoreductase (EC 1.1.1.35), encoded by NZ_CP004387_1_2463094_2461097 or NZ_CP004387_1_2848754_2850901.
- NAD + (Hydroxymethylphenyl)succinyl-CoA <=> H+ + NADH + Benzoylsuccinyl-CoA in the cytosol. (3S)-3-Hydroxyacyl-CoA:NAD+ oxidoreductase (EC 1.1.1.35), encoded by NZ_CP004387_1_2463094_2461097 or NZ_CP004387_1_2848754_2850901.
- H+ + NADH + 3-Oxoadipyl-CoA => NAD + (3S)-3-Hydroxyadipyl-CoA in the cytosol. (S)-3-hydroxyacyl-CoA:NAD+ oxidoreductase (EC 1.1.1.35), encoded by NZ_CP004387_1_2463094_2461097 or NZ_CP004387_1_2848754_2850901.
- ATP + CoA + fa1 => PPi + AMP + fa1coa in the cytosol. FACOAL140(ISO) (EC 6.2.1.3), no gene assigned.
- ATP + CoA + fa4 => PPi + AMP + fa4coa in the cytosol. FACOAL150(anteiso) (EC 6.2.1.3), no gene assigned.
- ATP + CoA + fa3 => PPi + AMP + fa3coa in the cytosol. FACOAL150(ISO) (EC 6.2.1.3), no gene assigned.
- ATP + CoA + fa6 => PPi + AMP + fa6coa in the cytosol. FACOAL160(ISO) (EC 6.2.1.3), no gene assigned.
- ATP + CoA + fa12 => PPi + AMP + fa12coa in the cytosol. FACOAL170(anteiso) (EC 6.2.1.3), no gene assigned.
- ATP + CoA + fa11 => PPi + AMP + fa11coa in the cytosol. FACOAL170(ISO) (EC 6.2.1.3), no gene assigned.
- ATP + CoA + Myristic acid => PPi + H+ + AMP + Myristoyl-CoA in the cytosol. acyl-coenzyme A ligase (EC 6.2.1.3), no gene assigned.
- (S)-3-Hydroxyacyl-CoA <=> H2O + trans-2-Enoyl-CoA in the cytosol. (3S)-3-Hydroxyacyl-CoA hydro-lyase (EC 4.2.1.17), encoded by NZ_CP004387_1_2463094_2461097 or NZ_CP004387_1_2848754_2850901.
- 3-Hydroxy-OPC8-CoA <=> H2O + trans-2-Enoyl-OPC8-CoA in the cytosol. rxn07679 (EC 4.2.1.17), encoded by NZ_CP004387_1_2463094_2461097 or NZ_CP004387_1_2848754_2850901.
- 3-Hydroxy-OPC6-CoA <=> H2O + trans-2-Enoyl-OPC6-CoA in the cytosol. rxn07683 (EC 4.2.1.17), encoded by NZ_CP004387_1_2463094_2461097 or NZ_CP004387_1_2848754_2850901.
- 3-Hydroxy-OPC4-CoA <=> H2O + trans-2-Enoyl-OPC4-CoA in the cytosol. rxn07687 (EC 4.2.1.17), encoded by NZ_CP004387_1_2463094_2461097 or NZ_CP004387_1_2848754_2850901.
- NAD + 3-Hydroxy-5-methylhex-4-enoyl-CoA <=> H+ + NADH + 5-Methyl-3-oxo-4-hexenoyl-CoA in the cytosol. 3-hydroxy-5-methylhex-4-enoyl-CoA:NAD+ oxidoreductase (EC 1.1.1.35), encoded by NZ_CP004387_1_2463094_2461097 or NZ_CP004387_1_2848754_2850901.
- ATP [cytosol] + CoA [cytosol] + H+ [extracellular space] + Decanoate [extracellular space] => PPi [cytosol] + 2 H+ [cytosol] + AMP [cytosol] + Decanoyl-CoA [cytosol]. fatty-acid-CoA ligase (decanoate transport via vectoral Co-A coupling) (EC 6.2.1.3), no gene assigned.
- ATP [cytosol] + CoA [cytosol] + H+ [extracellular space] + ddca [extracellular space] => PPi [cytosol] + 2 H+ [cytosol] + AMP [cytosol] + Lauroyl-CoA [cytosol]. fatty-acid-CoA ligase (dodecanoate transport via vectoral Co-A coupling) (EC 6.2.1.3), no gene assigned.
- ATP [cytosol] + CoA [cytosol] + H+ [extracellular space] + Myristic acid [extracellular space] => PPi [cytosol] + 2 H+ [cytosol] + AMP [cytosol] + Myristoyl-CoA [cytosol]. fatty-acid-CoA ligase (tetradecanoate transport via vectoral Co-A coupling) (EC 6.2.1.3), no gene assigned.
- ATP [cytosol] + CoA [cytosol] + H+ [extracellular space] + tetradecenoate [extracellular space] => PPi [cytosol] + H+ [cytosol] + AMP [cytosol] + Tetradecenoyl-CoA [cytosol]. fatty-acid-CoA ligase (tetradecenoate transport via vectoral Co-A coupling) (EC 6.2.1.3), no gene assigned.
- ATP [cytosol] + CoA [cytosol] + H+ [extracellular space] + Palmitate [extracellular space] => PPi [cytosol] + 2 H+ [cytosol] + AMP [cytosol] + Palmitoyl-CoA [cytosol]. fatty-acid-CoA ligase (hexadecanoate transport via vectoral Co-A coupling) (EC 6.2.1.3), no gene assigned.
- ATP [cytosol] + CoA [cytosol] + H+ [extracellular space] + hexadecenoate [extracellular space] => PPi [cytosol] + H+ [cytosol] + AMP [cytosol] + Hexadecenoyl-CoA [cytosol]. fatty-acid-CoA ligase (hexadecenoate transport via vectoral Co-A coupling) (EC 6.2.1.3), no gene assigned.
- ATP [cytosol] + CoA [cytosol] + H+ [extracellular space] + ocdca [extracellular space] => PPi [cytosol] + 2 H+ [cytosol] + AMP [cytosol] + strcoa [cytosol]. fatty-acid-CoA ligase (octadecanoate transport via vectoral Co-A coupling) (EC 6.2.1.3), no gene assigned.
- ATP [cytosol] + CoA [cytosol] + H+ [extracellular space] + octadecenoate [extracellular space] => PPi [cytosol] + H+ [cytosol] + AMP [cytosol] + Octadecenoyl-CoA [cytosol]. fatty-acid-CoA ligase (octadecenoate transport via vectoral Co-A coupling) (EC 6.2.1.3), no gene assigned.
- ATP [cytosol] + CoA [cytosol] + H+ [extracellular space] + Hexanoate [extracellular space] => PPi [cytosol] + 2 H+ [cytosol] + AMP [cytosol] + Hexanoyl-CoA [cytosol]. fatty-acid-CoA ligase (hexanoate transport via vectoral Co-A coupling) (EC 6.2.1.3), no gene assigned.
- ATP [cytosol] + CoA [cytosol] + H+ [extracellular space] + octanoate [extracellular space] => PPi [cytosol] + 2 H+ [cytosol] + AMP [cytosol] + Octanoyl-CoA [cytosol]. fatty-acid-CoA ligase (octanoate transport via vectoral Co-A coupling) (EC 6.2.1.3), no gene assigned.
- NAD + (S)-3-Hydroxyoctadecanoyl-CoA => H+ + NADH + 3-Oxostearoyl-CoA in the cytosol. 3-hydroxyacyl-CoA dehydrogenase (3-oxooctadecanoyl-CoA) (EC 1.1.1.35), encoded by NZ_CP004387_1_2463094_2461097 or NZ_CP004387_1_2848754_2850901.
- CoA + 3-Oxostearoyl-CoA => H+ + Acetyl-CoA + Palmitoyl-CoA in the cytosol. 3-ketoacyl-CoA thiolase (EC 2.3.1.16), no gene assigned.
- ATP + CoA + octanoate => PPi + H+ + AMP + Octanoyl-CoA in the cytosol. octanoyl-CoA ligase (EC 6.2.1.3), no gene assigned.
- ATP + CoA + octadecynoate => PPi + AMP + Octadecynoyl-CoA in the cytosol. fatty-acid--CoA ligase (octadecynoate) (EC 6.2.1.3), no gene assigned.
- ATP + CoA + ocdca => PPi + H+ + AMP + strcoa in the cytosol. acyl-coenzyme A ligase (EC 6.2.1.3), no gene assigned.
- ATP + CoA + ddca => PPi + H+ + AMP + Lauroyl-CoA in the cytosol. acyl-coenzyme A ligase (EC 6.2.1.3), no gene assigned.
- ATP + CoA + Decanoate => PPi + H+ + AMP + Decanoyl-CoA in the cytosol. fatty-acid--CoA ligase (decanoate), peroxisomal (EC 6.2.1.3), no gene assigned.
- ATP + CoA + Fatty acid (Iso-C16:1) <=> PPi + H+ + AMP + Iso-C16:1 CoA in the cytosol. fatty-acid--CoA ligase (Iso-C16:1) (EC 6.2.1.3), no gene assigned.
- ATP + CoA + Fatty acid (Anteiso-C17:1) <=> PPi + H+ + AMP + Anteiso-C17:1 CoA in the cytosol. fatty-acid--CoA ligase (anteiso-C17:1) (EC 6.2.1.3), no gene assigned.
- ATP + CoA + Fatty acid (Iso-C17:1) <=> PPi + H+ + AMP + Iso-C17:1 CoA in the cytosol. fatty-acid--CoA ligase (Iso-C17:1) (EC 6.2.1.3), no gene assigned.
- ATP + CoA + fa1 => PPi + AMP + Iso-C14:0 CoA in the cytosol. fatty-acid--CoA ligase (Iso-C14:0) (EC 6.2.1.3), no gene assigned.
- ATP + CoA + fa4 => PPi + AMP + Anteiso-C15:0 CoA in the cytosol. fatty-acid--CoA ligase (anteiso-C15:0) (EC 6.2.1.3), no gene assigned.
- ATP + CoA + fa3 => PPi + AMP + Iso-C15:0 CoA in the cytosol. fatty-acid--CoA ligase (Iso-C15:0) (EC 6.2.1.3), no gene assigned.
- ATP + CoA + fa6 => PPi + AMP + Iso-C16:0 CoA in the cytosol. fatty-acid--CoA ligase (Iso-C16:0) (EC 6.2.1.3), no gene assigned.
- ATP + CoA + fa11 => PPi + AMP + Iso-C17:0 CoA in the cytosol. fatty-acid--CoA ligase (Iso-C17:0) (EC 6.2.1.3), no gene assigned.
- ATP + CoA + Oleate => PPi + H+ + AMP + cis-octadec-9-enoyl-coa in the cytosol. acyl coa transferase (c18:1(c9)) (EC 6.2.1.3), no gene assigned.
- NAD + (2R)-3-hydroxy-2-methylpropanoate <=> H+ + NADH + (2S)-2-methyl-3-oxopropanoate in the cytosol. 3-Hydroxy-2-methylpropanoate:NAD+ oxidoreductase (EC 1.1.1.35), encoded by NZ_CP004387_1_2463094_2461097 or NZ_CP004387_1_2848754_2850901 or NZ_CP004387_1_2837937_2837059.

Genes: NZ_CP004387_1_2463094_2461097, NZ_CP004387_1_2848754_2850901, NZ_CP004387_1_2837937_2837059